Methane metabolism in Enterobacter sp. (strain 638)
Subsystem of Path2Models BMID000000141544, a genome-scale metabolic model of Enterobacter sp. (strain 638). It holds 31 reactions and 61 genes.
The model assigns no subsystems; reactions are grouped by the KEGG pathway of their KEGG reaction, so a group may be only a fragment of its pathway. Arrows are two-way because the pipeline did not curate directions.

1. D-fructose-1,6-bisphosphate D-glyceraldehyde-3-phosphate-lyase (glycerone-phosphate-forming) (MNXR2184_i), EC 4.1.2.13
   D-fructofuranose 1,6-bisphosphate(4-) <-> D-glyceraldehyde 3-phosphate + glycerone phosphate  (intracellular)
   Genes: Ent638_0285 or Ent638_2708 or Ent638_3338 or MetaCyc_GJC8_537_MONOMER
   KEGG R01068, R01070

2. ATP:glycerone phosphotransferase (MNXR1537_i), EC 2.7.1.29
   H(+) + ADP + glycerone phosphate <-> ATP + glycerone  (intracellular)
   Genes: Ent638_3653
   KEGG R01011

3. ATP:D-fructose-6-phosphate 1-phosphotransferase (MNXR39694_i), EC 2.7.1.11
   H(+) + D-fructofuranose 1,6-bisphosphate(4-) + ADP <-> ATP + beta-D-fructofuranose 6-phosphate(2-)  (intracellular)
   Genes: Ent638_1721 or Ent638_4056 or Ent638_0418 or Ent638_4048 or MetaCyc_GJC8_807_MONOMER
   KEGG R00756, R04779

4. D-Fructose-1,6-bisphosphate 1-phosphohydrolase (MNXR39683_i), EC 3.1.3.11
   H2O + D-fructofuranose 1,6-bisphosphate(4-) <-> beta-D-fructofuranose 6-phosphate(2-) + phosphate  (intracellular)
   Genes: Ent638_0418 or Ent638_4048 or Ent638_1721 or Ent638_4056
   KEGG R00762, R04780

5. 3-Phosphoserine:2-oxoglutarate aminotransferase (MNXR32268_i), EC 2.6.1.52
   2-oxoglutarate + O-phospho-L-serine <-> 3-phospho-hydroxypyruvate + L-glutamate  (intracellular)
   Genes: Ent638_1427
   KEGG R04173

6. 3-Phospho-D-glycerate:NAD+ 2-oxidoreductase (MNXR4184_i), EC 1.1.1.95
   H(+) + NADH(2-) + 3-phospho-hydroxypyruvate <-> 3-phospho-D-glycerate + NAD(+)  (intracellular)
   Genes: Ent638_3332
   KEGG R01513

7. 2-Phospho-D-glycerate 2,3-phosphomutase (MNXR4195_i), EC 5.4.2.1, 5.4.2.4
   3-phospho-D-glycerate <-> 2-phospho-D-glycerate  (intracellular)
   Genes: Ent638_0123 or Ent638_0556 or Ent638_1246 or MetaCyc_GJC8_226_MONOMER or MetaCyc_GJC8_898_MONOMER or MetaCyc_GJC8_1513_MONOMER
   KEGG R01518

8. 2-phospho-D-glycerate hydro-lyase (phosphoenolpyruvate-forming) (MNXR1898_i), EC 4.2.1.11
   H2O + phosphoenolpyruvate <-> 2-phospho-D-glycerate  (intracellular)
   Genes: Ent638_3233 or MetaCyc_GJC8_1048_MONOMER
   KEGG R00658

9. ATP:(R)-glycerate 2-phosphotransferase (MNXR2757_i), EC 2.7.1.165, 2.7.1.31
   H(+) + 2-phospho-D-glycerate + ADP <-> D-glycerate + ATP  (intracellular)
   Genes: MetaCyc_GJC8_1046_MONOMER
   KEGG R08572

10. D-Glycerate:NAD+ 2-oxidoreductase (MNXR2769_i), EC 1.1.1.26, 1.1.1.29, 1.1.1.79, 1.1.1.81
   H(+) + NADH(2-) + 3-hydroxypyruvate <-> D-glycerate + NAD(+)  (intracellular)
   Genes: Ent638_1549
   KEGG R01388

11. (S)-malate:NAD+ oxidoreductase (MNXR3464_i), EC 1.1.1.299, 1.1.1.37, 1.1.1.38
   H(+) + NADH(2-) + oxaloacetate <-> NAD(+) + (S)-malate  (intracellular)
   Genes: Ent638_3671 or MetaCyc_GJC8_1111_MONOMER
   KEGG R00342

12. (S)-Malate:CoA ligase (ADP-forming) (MNXR9750_i), EC 6.2.1.9
   CoA + ATP + (S)-malate <-> (S)-malyl-CoA + ADP + phosphate  (intracellular)
   KEGG R01256

13. (3S)-3-carboxy-3-hydroxypropanoyl-CoA glyoxylate-lyase (acetyl-CoA-forming) (MNXR7109_i), EC 4.1.3.24
   acetyl-CoA(4-) + glyoxylate <-> (S)-malyl-CoA  (intracellular)
   KEGG R00473

14. Formate:NAD+ oxidoreductase (MNXR2200_i), EC 1.2.1.2
   formate + NAD(+) <-> NADH(2-) + CO(2)  (intracellular)
   Genes: Ent638_0281 or Ent638_1750 or Ent638_1751 or Ent638_1752 or Ent638_1753 or Ent638_2052 or Ent638_2053 or Ent638_2054 or Ent638_4084 or Ent638_4085 or Ent638_4086 or Ent638_4087
   KEGG R00519

15. phosphate:oxaloacetate carboxy-lyase (adding phosphate;phosphoenolpyruvate-forming) (MNXR4381_i), EC 4.1.1.31
   H(+) + oxaloacetate + phosphate <-> CO(2) + H2O + phosphoenolpyruvate  (intracellular)
   Genes: Ent638_4030 or Ent638_3816
   KEGG R00345

16. pyruvate:ferredoxin 2-oxidoreductase (CoA-acetylating) (MNXR56605_i), EC 1.2.7.-, 1.2.7.1
   H(+) + CO(2) + reduced ferredoxin + acetyl-CoA(4-) <-> CoA + oxidized ferredoxin + pyruvate  (intracellular)
   Genes: Ent638_0660 or Ent638_0661 or Ent638_0662 or Ent638_1317 or Ent638_1423 or Ent638_3561 or Ent638_2136
   KEGG R01196

17. ATP:pyruvate,water phosphotransferase (MNXR4414_i), EC 2.7.9.2
   H2O + pyruvate + ATP <-> 2 H(+) + AMP + phosphoenolpyruvate + phosphate  (intracellular)
   Genes: Ent638_1745 or Ent638_1768 or Ent638_2423
   KEGG R00199

18. formate:NADP+ oxidoreductase (MNXR6148_i), EC 1.2.1.2, 1.2.1.43
   formate + NADP(+) <-> CO(2) + NADPH  (intracellular)
   Genes: Ent638_0281 or Ent638_1750 or Ent638_1751 or Ent638_1752 or Ent638_1753 or Ent638_2052 or Ent638_2053 or Ent638_2054 or Ent638_4084 or Ent638_4085 or Ent638_4086 or Ent638_4087
   KEGG R00134

19. S-(hydroxymethyl)glutathione dehydrogenase (MNXR2062_i), EC 1.-.-.-, 1.1.1.284
   H(+) + NADH(2-) + S-formylglutathionate(1-) <-> S-(hydroxymethyl)glutathione(1-) + NAD(+)  (intracellular)
   Genes: Ent638_1960
   KEGG R06983

20. S-(hydroxymethyl)glutathione synthase (MNXR2064_i), EC 4.4.1.22
   formaldehyde + glutathione <-> S-(hydroxymethyl)glutathione(1-)  (intracellular)
   KEGG R06982

21. methanol:NAD+ oxidoreductase (MNXR640_i), EC 1.1.1.244
   H(+) + NADH(2-) + formaldehyde <-> methanol + NAD(+)  (intracellular)
   Genes: Ent638_1712 or Ent638_4032
   KEGG R00605

22. Methanol:oxygen oxidereductase (MNXR10335_i), EC 1.1.3.13
   hydrogen peroxide + formaldehyde <-> methanol + dioxygen  (intracellular)
   Genes: Ent638_1712 or Ent638_4032
   KEGG R00608

23. methanol:ferricytochrome-c oxidoreductase (MNXR14745_i), EC 1.1.2.7
   2 H(+) + 2 ferrocytochrome c + formaldehyde <-> methanol + 2 ferricytochrome c  (intracellular)
   Genes: Ent638_1712 or Ent638_4032
   KEGG R01146

24. O-phospho-L-serine phosphohydrolase (MNXR4486_i), EC 3.1.3.2, 3.1.3.26, 3.1.3.3, 3.1.3.8
   H2O + O-phospho-L-serine <-> L-serine + phosphate  (intracellular)
   Genes: Ent638_0547
   KEGG R00582

25. 5,10-Methylenetetrahydrofolate:glycine hydroxymethyltransferase (MNXR2619_i), EC 2.1.2.1
   (6R)-5,10-methylenetetrahydrofolate + H2O + glycine <-> L-serine + (6S)-5,6,7,8-tetrahydrofolate  (intracellular)
   Genes: Ent638_3036 or Ent638_3324 or MetaCyc_GJC8_940_MONOMER
   KEGG R00945

26. 5,10-methylenetetrahydromethanopterin:glycine hydroxymethyltransferase (MNXR18595_i), EC 2.1.2.-, 2.1.2.1
   H2O + glycine + 5,10-methylenetetrahydromethanopterin(3-) <-> L-serine + 5,6,7,8-tetrahydromethanopterin(3-)  (intracellular)
   Genes: Ent638_3036
   KEGG R09099

27. L-Serine:glyoxylate aminotransferase (MNXR5465_i), EC 2.6.1.45
   L-serine + glyoxylate <-> glycine + 3-hydroxypyruvate  (intracellular)
   Genes: Ent638_3036
   KEGG R00588

28. acetyl-CoA:phosphate acetyltransferase (MNXR4502_i), EC 2.3.1.8
   CoA + acetyl phosphate(2-) <-> acetyl-CoA(4-) + phosphate  (intracellular)
   Genes: Ent638_2841 or MetaCyc_GJC8_1019_MONOMER
   KEGG R00230

29. Acetate:CoA ligase (AMP-forming) (MNXR453_i), EC 6.2.1.1
   diphosphate(3-) + AMP + acetyl-CoA(4-) <-> CoA + acetate + ATP  (intracellular)
   Genes: Ent638_0276
   KEGG R00235

30. ATP:acetate phosphotransferase (MNXR390_i), EC 2.7.2.1, 2.7.2.15
   acetyl phosphate(2-) + ADP <-> acetate + ATP  (intracellular)
   Genes: Ent638_2840 or MetaCyc_GJC8_1905_MONOMER
   KEGG R00315

31. S-Formylglutathione hydrolase (MNXR4826_i), EC 3.1.2.12
   H2O + S-formylglutathionate(1-) <-> H(+) + formate + glutathione  (intracellular)
   Genes: Ent638_2755
   KEGG R00527